iJN1462 (nk17111025-hub/ATCC23270-GEM): Xenobiotic tolerance
Organism: Pseudomonas putida KT2440
11 reactions and 12 genes.
The model file names no subsystems; reactions are grouped by the subsystem or pathway that their identifiers have in BiGG, VMH, KEGG or MetaCyc, so a group may be only a fragment of its pathway.

- H + 2 Nicotinamide adenine dinucleotide phosphate reduced + 2 4 6 Trinitrotoluene -> 4 Hydroxylamino 2 6 dinitrotoluene + H2O + 2 NADP+ in the cytosol. TNT nitroreductase 4 Hydroxylamino 2 6 dinitrotoluene, encoded by xenA or xenB or PP_2486 or PP_1478 or nemA or PP_2489 or ecd.
- 4 Hydroxylamino 2 6 dinitrotoluene + 2 4 6 trinitrotoluene Meisenheimer dihydride complex -> N N bis 3 5 dinitrotolyl amine + H2O + Nitrite in the cytosol. 2 4 6 dinitrotoluene meisenheimer dihydrideTNT derived hydroxylamines condensation, encoded by PP_s0001.
- N N bis 3 5 dinitrotolyl amine [cytosol] + H [periplasm] -> N N bis 3 5 dinitrotolyl amine [extra_organism] + H [cytosol]. N N bis 3 5 dinitrotolyl amine extrusion pump, encoded by PP_3425 and mexF and oprN.
- H + 2 Nicotinamide adenine dinucleotide reduced + 2 4 6 Trinitrotoluene -> 4 Hydroxylamino 2 6 dinitrotoluene + H2O + 2 NAD+ in the cytosol. TNT nitroreductase 4 Hydroxylamino 2 6 dinitrotoluene, encoded by PP_2486 or nfnB.
- H + 2 Nicotinamide adenine dinucleotide phosphate reduced + 2 4 6 Trinitrotoluene -> 2 Hydroxylamino 4 6 dinitrotoluene + H2O + 2 NADP+ in the cytosol. TNT nitroreductase 2 Hydroxylamino 4 6 dinitrotoluene, encoded by xenA or xenB or PP_2486 or PP_1478 or nemA or PP_2489.
- 2 Hydroxylamino 4 6 dinitrotoluene + 2 4 6 trinitrotoluene Meisenheimer dihydride complex -> N 2 methyl 3 5 dinitrophenyl 4 methyl 3 5 dinitroaniline + H2O + Nitrite in the cytosol. 2 4 6 dinitrotoluene meisenheimer dihydrideTNT derived hydroxylamines condensation, encoded by PP_s0001.
- N 2 methyl 3 5 dinitrophenyl 4 methyl 3 5 dinitroaniline [cytosol] + H [periplasm] -> N 2 methyl 3 5 dinitrophenyl 4 methyl 3 5 dinitroaniline [extra_organism] + H [cytosol]. N 2 methyl 3 5 dinitrophenyl 4 methyl 3 5 dinitroaniline extrusion pump, encoded by PP_3425 and mexF and oprN.
- H + 2 Nicotinamide adenine dinucleotide reduced + 2 4 6 Trinitrotoluene -> 2 Hydroxylamino 4 6 dinitrotoluene + H2O + 2 NAD+ in the cytosol. TNT nitroreductase 2 Hydroxylamino 4 6 dinitrotoluene, encoded by PP_2486.
- H + Nicotinamide adenine dinucleotide phosphate reduced + 2 2 4 6 Trinitrotoluene -> NADP+ + 2 2 4 6 Trinitrotoluene Meisenheimer monohydride complex in the cytosol. TNT nitroreductase Meisenheimer monohydride complex forming, encoded by xenB.
- H + Nicotinamide adenine dinucleotide phosphate reduced + 2 2 4 6 Trinitrotoluene Meisenheimer monohydride complex -> NADP+ + 2 2 4 6 trinitrotoluene Meisenheimer dihydride complex in the cytosol. TNT nitroreductase Meisenheimer dihydride complex forming, encoded by xenB.
- H [periplasm] + 2 4 6 Trinitrotoluene [cytosol] -> H [cytosol] + 2 4 6 Trinitrotoluene [extra_organism]. 2 4 6 trinitrotoluene extrusion pump, encoded by PP_3425 and mexF and oprN.